Geraniol degradation in Alteromonas macleodii AltDE1
Subsystem of Path2Models BMID000000142257, a genome-scale metabolic model of Alteromonas macleodii AltDE1. It holds 3 reactions and 5 genes.
The model assigns no subsystems; reactions are grouped by the KEGG pathway of their KEGG reaction, so a group may be only a fragment of its pathway. Arrows are two-way because the pipeline did not curate directions.

reaction | equation | compartment | EC | gene rule | PMID
MNXR17833_i: 3-hydroxy-5-methylhex-4-enoyl-CoA:NAD+ oxidoreductase | H(+) + NADH(2-) + 5-methyl-3-oxo-4-hexenoyl-CoA <=> 3-hydroxy-5-methylhex-4-enoyl-CoA + NAD(+) | intracellular | 1.1.1.35 | amad1_02940 or amad1_06670 | -
MNXR17832_i: 3-hydroxy-5-methylhex-4-enoyl-CoA hydro-lyase | H2O + (2E)-5-methylhexa-2,4-dienoyl-CoA <=> 3-hydroxy-5-methylhex-4-enoyl-CoA | intracellular | 4.2.1.-, 4.2.1.17 | amad1_02940 or amad1_06670 or amad1_12860 or amad1_14320 | -
MNXR56735_i: 3-hydroxy-3-(4-methylpent-3-en-1-yl)glutaryl-CoA acetate-lyase (7-methyl-3-oxooct-6-enoyl-CoA-forming) | 4 H(+) + acetate + 7-methyl-3-oxooct-6-enoyl-CoA OK <=> 4 H(+) + 3-hydroxy-3-(4-methylpent-3-en-1-yl)glutaryl-CoA(5-) | intracellular | 4.1.3.26, 4.1.3.4 | amad1_08460 | -